Path2Models BMID000000141401: Phosphonate and phosphinate metabolism
Organism: Salmonella paratyphi A (strain ATCC 9150 / SARB42)
4 reactions and 6 genes.
The model assigns no subsystems; reactions are grouped by the KEGG pathway of their KEGG reaction, so a group may be only a fragment of its pathway. Arrows are two-way because the pipeline did not curate directions.

1. Phosphonoacetate phosphonohydrolase (MNXR6705_i), EC 3.11.1.2
   H2O + hydrogen phosphonatoacetate(2-) ⇌ H(+) + acetate + phosphate  (intracellular)
   Genes: SPA4107

2. acetyl-CoA:demethylphosphinothricin N-acetyltransferase (MNXR18463_i), EC 2.3.1.-
   H(+) + CoA + N-acetyl demethylphosphinothricin ⇌ acetyl-CoA(4-) + demethyl-phosphinothricin  (intracellular)
   Genes: SPA1278

3. (2-Aminoethyl)phosphonate:pyruvate aminotransferase (MNXR8053_i), EC 2.6.1.37
   (2-aminoethyl)phosphonic acid zwitterion + pyruvate ⇌ L-alanine zwitterion + phosphonoacetaldehyde  (intracellular)
   Genes: SPA2292 or MetaCyc_GH9O_3144_MONOMER

4. 2-Phosphonoacetaldehyde phosphonohydrolase (MNXR6727_i), EC 3.11.1.1
   H2O + phosphonoacetaldehyde ⇌ H(+) + acetaldehyde + phosphate  (intracellular)
   Genes: SPA2291 or MetaCyc_GH9O_3143_MONOMER